iCN718 strain model 470.1294: GLN transport
Organism: Acinetobacter baumannii strain 470.1294
3 reactions.

- L-Glutamine [extracellular space] → L-Glutamine [cytosol]. L-glutamine transport via diffusion, no gene assigned.
- ATP C10H12N5O13P3 [cytosol] + L-Glutamine [extracellular space] + H2O [cytosol] → ADP C10H12N5O10P2 [cytosol] + L-Glutamine [cytosol] + H+ [cytosol] + Phosphate [cytosol]. L-glutamine transport via ABC system (EC 3.6.3.21), no gene assigned.
- L-Glutamine [extracellular space] + H+ [extracellular space] → L-Glutamine [cytosol] + H+ [cytosol]. L glutamine reversible transport via proton symport, no gene assigned.